One subsystem of . (ModelSEED/MicrobiomeNotebooks), a genome-scale metabolic model of [Clostridium] saccharolyticum WM1: 23 reactions and 22 genes.
The model file names no subsystems; reactions are grouped by the subsystem or pathway that their identifiers have in BiGG, VMH, KEGG or MetaCyc, so a group may be only a fragment of its pathway.

reaction | equation | compartment | EC | gene rule | PMID
UTP:D-Tagatose 6-phosphate 1-phosphotransferase | UTP + D-Tagatose 6-phosphate => UDP + H+ + D-Tagatose 1,6-biphosphate | cytosol | 2.7.1.11 | CNGHJF_00935 or CNGHJF_05665 or CNGHJF_11585 | -
ATP:D-tagatose-6-phosphate 1-phosphotransferase | ATP + D-Tagatose 6-phosphate <=> ADP + H+ + D-Tagatose 1,6-biphosphate | cytosol | 2.7.1.11, 2.7.1.144, 2.7.1.56 | CNGHJF_00935 or CNGHJF_05665 or CNGHJF_11585 | -
ITP:D-Tagatose 6-phosphate 1-phosphotransferase | ITP + D-Tagatose 6-phosphate <=> H+ + IDP + D-Tagatose 1,6-biphosphate | cytosol | 2.7.1.11 | CNGHJF_00935 or CNGHJF_05665 or CNGHJF_11585 | -
D-tagatose 1,6-bisphosphate D-glyceraldehyde-3-phosphate-lyase (glycerone-phosphate-forming) | D-Tagatose 1,6-biphosphate <=> Glycerone-phosphate + Glyceraldehyde3-phosphate | cytosol | 4.1.2.40 | CNGHJF_06360 | -
3-O-alpha-D-Galactosyl-1D-myo-inositol galactohydrolase | H2O + Galactinol <=> Galactose + L-Inositol | cytosol | 3.2.1.22 | CNGHJF_01695 or CNGHJF_21220 or CNGHJF_21235 | -
Epimelibiose galactohydrolase | H2O + Epimelibiose <=> Galactose + D-Mannose | cytosol | 3.2.1.22 | CNGHJF_01695 or CNGHJF_21220 or CNGHJF_21235 | -
melibiose galactohydrolase | H2O + Melibiose <=> D-Glucose + Galactose | cytosol | 3.2.1.22 | CNGHJF_01695 or CNGHJF_21220 or CNGHJF_21235 | -
Galactosylglycerol galactohydrolase | H2O + Galactosylglycerol <=> Glycerol + Galactose | cytosol | 3.2.1.22 | CNGHJF_01695 or CNGHJF_21220 or CNGHJF_21235 | -
ATP:D-galactose 1-phosphotransferase | ATP + Galactose => ADP + H+ + D-Galactose 1-phosphate | cytosol | 2.7.1.6 | CNGHJF_16180 | -
UTP:alpha-D-galactose-1-phosphate uridylyltransferase | UTP + D-Galactose 1-phosphate => PPi + UDP-galactose | cytosol | 2.7.7.10 | CNGHJF_10930 | -
UDPglucose 4-epimerase | UDP-glucose <=> UDP-galactose | cytosol | 5.1.3.2 | CNGHJF_02965 or CNGHJF_20105 | -
UDP-D-galactopyranose furanomutase | UDP-galactose <=> UDP-D-galacto-1,4-furanose | cytosol | 5.4.99.9 | CNGHJF_19350 | -
UDPglucose:alpha-D-galactose-1-phosphate uridylyltransferase | UDP-glucose + D-Galactose 1-phosphate <=> UDP-galactose + Glucose-1-phosphate | cytosol | 2.7.7.12 | CNGHJF_10930 and CNGHJF_10930 | -
ATP:D-galactose 1-phosphotransferase | ATP + alpha-D-Galactose <=> ADP + H+ + D-Galactose 1-phosphate | cytosol | 2.7.1.6 | CNGHJF_16180 | -
Melibiitol galactohydrolase | H2O + Melibiitol <=> Galactose + Sorbitol | cytosol | 3.2.1.22 | CNGHJF_01695 or CNGHJF_21220 or CNGHJF_21235 | -
D-galactose 1-epimerase | Galactose <=> alpha-D-Galactose | cytosol | - | CNGHJF_00440 or CNGHJF_09575 or CNGHJF_15500 | -
Lactose galactohydrolase | H2O + LACT <=> Galactose + ALPHA-D-GLUCOSE | cytosol | 3.2.1.108, 3.2.1.23 | CNGHJF_07885 or CNGHJF_08790 or CNGHJF_15140 | -
CTP:D-Tagatose 6-phosphate 1-phosphotransferase | CTP + D-Tagatose 6-phosphate => H+ + CDP + D-Tagatose 1,6-biphosphate | cytosol | 2.7.1.11 | CNGHJF_00935 or CNGHJF_05665 or CNGHJF_11585 | -
N-Acetyl-D-galactosamine 6-phosphate amidohydrolase | H2O + N-Acetyl-D-galactosamine 6-phosphate <=> Acetate + D-Galactosamine 6-phosphate | cytosol | 3.5.1.25 | CNGHJF_01915 or CNGHJF_09235 | -
a-galactosidase (stachyose) | H2O + Stachyose => Galactose + Melitose | cytosol | 3.2.1.22 | CNGHJF_01695 or CNGHJF_21220 or CNGHJF_21235 | -
Raffinose galactohydrolase | H2O + Melitose => Sucrose + Galactose | cytosol | 3.2.1.22 | CNGHJF_01695 or CNGHJF_21220 or CNGHJF_21235 | -
Lactose 6-phosphate 6-phosphogalactohydrolase | H2O + Lactose-6-phosphate => beta-D-Glucose + 6-Phospho-D-galactose | cytosol | 3.2.1.85 | CNGHJF_13075 or CNGHJF_18375 | -
rxn03838 | H2O + Manninotriose => Galactose + Melibiose | cytosol | 3.2.1.22 | CNGHJF_01695 or CNGHJF_21220 or CNGHJF_21235 | -

Subsystem: Galactose metabolism